iSynCJ816 (knicos/GEM): Histidine metabolism
Organism: Synechocystis sp. PCC 6803
12 reactions and 13 genes.

- ATP + 5-Phospho-alpha-D-ribose 1-diphosphate -> Diphosphate + 1-(5-Phospho-D-ribosyl)-ATP in the cytosol. ATP phosphoribosyltransferase (EC 2.4.2.17), encoded by sll0900 and slr1560.
- H2O + 1-(5-Phospho-D-ribosyl)-ATP -> H+ + Diphosphate + Phosphoribosyl-AMP in the cytosol. phosphoribosyl-ATP pyrophosphatase (EC 3.6.1.31), encoded by slr0608.
- H2O + Phosphoribosyl-AMP -> 5-(5-Phospho-D-ribosylaminoformimino)-1-(5-phosphoribosyl)-imidazole-4-carboxamide in the cytosol. phosphoribosyl-AMP cyclohydrolase (EC 3.5.4.19), encoded by slr0608.
- 5-(5-Phospho-D-ribosylaminoformimino)-1-(5-phosphoribosyl)-imidazole-4-carboxamide -> N-(5''-Phospho-D-1''-ribulosylformimino)-5-amino-1-(5''''-phospho-D-ribosyl)-4-imidazolecarboxamide in the cytosol. 1-(5-phosphoribosyl)-5-[(5-phosphoribosylamino)methylideneamino)imidazole-4-carboxamide isomerase (irreversible) (EC 5.3.1.16), encoded by slr0652.
- L-Glutamine + N-(5''-Phospho-D-1''-ribulosylformimino)-5-amino-1-(5''''-phospho-D-ribosyl)-4-imidazolecarboxamide -> 1-(5''-Phosphoribosyl)-5-amino-4-imidazolecarboxamide + D-erythro-1-(Imidazol-4-yl)glycerol 3-phosphate + L-Glutamate + H+ in the cytosol. Imidazole-glycerol-3-phosphate synthase (EC 4.1.3.-), encoded by sll1893 or slr0084.
- D-erythro-1-(Imidazol-4-yl)glycerol 3-phosphate -> H2O + 3-(Imidazol-4-yl)-2-oxopropyl phosphate in the cytosol. imidazoleglycerol-phosphate dehydratase (EC 4.2.1.19), encoded by slr0500.
- L-Glutamate + 3-(Imidazol-4-yl)-2-oxopropyl phosphate <-> 2-Oxoglutarate + L-Histidinol phosphate in the cytosol. histidinol-phosphate transaminase (EC 2.6.1.9), encoded by sll1958.
- H2O + L-Histidinol phosphate -> L-Histidinol + Orthophosphate in the cytosol. histidinol-phosphatase (EC 3.1.3.15), encoded by sll0084.
- L-Histidinol + NAD+ -> 2 H+ + L-Histidinal + NADH in the cytosol. histidinol dehydrogenase (EC 1.1.1.23), encoded by slr0682 or slr1848.
- H2O + L-Histidinal + NAD+ -> H+ + L-Histidine + NADH in the cytosol. histidinal dehydrogenase (EC 1.1.1.23), encoded by slr0682 or slr1848.
- ATP + L-Histidine + tRNA(His) -> AMP + L-Histidyl-tRNA(His) + Diphosphate in the cytosol. Histidyl-tRNA synthetase (EC 6.1.1.21), encoded by slr0357.
- H2O + NAD+ + Imidazole-4-acetaldehyde -> 2 H+ + NADH + Imidazole-4-acetate in the cytosol. Imidazole acetaldeyde dehydrogenase (EC 1.2.1.3), encoded by slr0091.